Galactose metabolism in an organism or community that the file does not name
Subsystem of SRR9220747.asm1 (Gibbons-Lab/2021_microbiome_course_data), a genome-scale metabolic model of an organism or community that the file does not name. It holds 3 reactions and 2 genes.
The model file names no subsystems; reactions are grouped by the subsystem or pathway that their identifiers have in BiGG, VMH, KEGG or MetaCyc, so a group may be only a fragment of its pathway.

reaction | equation | compartment | EC | gene rule | PMID
Galactose-6-phosphate isomerase | D-Galactose 6-phosphate <=> D-Tagatose 6-phosphate | cytosol | - | - | -
Galactose 1 phosphate uridylyltransferase | Alpha-D-Galactose 1-phosphate + H+ + UTP <=> Diphosphate + UDPgalactose | cytosol | 2.7.7.10, 2.7.7.64 | k141_3_21 | -
Raffinose galactohydrolase | H2O + Raffinose => D-Galactose + Sucrose | cytosol | 3.2.1.22 | k141_12_9 | -